D-Glutamine and D-glutamate metabolism in Eubacterium eligens (strain ATCC 27750 / VPI C15-48)
Subsystem of Path2Models BMID000000141288, a genome-scale metabolic model of Eubacterium eligens (strain ATCC 27750 / VPI C15-48). It holds 6 reactions and 21 genes.
The model assigns no subsystems; reactions are grouped by the KEGG pathway of their KEGG reaction, so a group may be only a fragment of its pathway. Arrows are two-way because the pipeline did not curate directions.

1. UDP-N-acetylmuramoyl-L-alanine:D-glutamate ligase(ADP-forming), EC 6.3.2.9
   H(+) + ADP + phosphate + UDP-N-acetylmuramoyl-L-alanyl-D-glutamate(4-) ⇌ UDP-N-acetylmuramoyl-L-alaninate(3-) + ATP + D-glutamate  (intracellular)
   Genes: murD [EUBELI_00730] or MetaCyc_GH1N_730_MONOMER

2. glutamate racemase, EC 5.1.1.3
   L-glutamate ⇌ D-glutamate  (intracellular)
   Genes: murI [EUBELI_01280] or MetaCyc_GH1N_1280_MONOMER

3. UDP-N-acetylmuramate:L-alanine ligase (ADP-forming), EC 6.3.2.8
   H(+) + UDP-N-acetylmuramoyl-L-alaninate(3-) + ADP + phosphate ⇌ ATP + L-alanine zwitterion + UDP-N-acetyl-alpha-D-muramate  (intracellular)
   Genes: murC [EUBELI_01919] or MetaCyc_GH1N_1918_MONOMER

4. L-Glutamine amidohydrolase, EC 1.4.1.13, 1.4.7.1, 3.5.1.2, 3.5.1.38, 4.3.3.6, 6.3.5.4, 6.3.5.5
   H2O + L-glutamine zwitterion ⇌ NH4(+) + L-glutamate  (intracellular)
   Genes: glnA [EUBELI_00431] or EUBELI_RS08820 [EUBELI_01835] or MetaCyc_GH1N_2477_MONOMER or MetaCyc_GH1N_2478_MONOMER or MetaCyc_GH1N_2506_MONOMER or MetaCyc_GH1N_200_MONOMER or MetaCyc_GH1N_1276_MONOMER or MetaCyc_GH1N_1295_MONOMER or MetaCyc_GH1N_1411_MONOMER

5. L-Glutamate:NADP+ oxidoreductase (deaminating), EC 1.4.1.13, 1.4.1.2, 1.4.1.3, 1.4.1.4
   H2O + NADP(+) + L-glutamate ⇌ H(+) + NH4(+) + 2-oxoglutarate + NADPH  (intracellular)
   Genes: gdhA [EUBELI_01617] or EUBELI_RS03025 [EUBELI_00628] or gltA [EUBELI_00917] or EUBELI_RS06830 [EUBELI_01410] or EUBELI_RS09180 [EUBELI_01910] or MetaCyc_GH1N_200_MONOMER or MetaCyc_GH1N_1295_MONOMER or MetaCyc_GH1N_1411_MONOMER or MetaCyc_GH1N_1616_MONOMER

6. L-glutamate:NAD+ oxidoreductase (deaminating), EC 1.4.1.2, 1.4.1.3, 1.4.1.4
   H2O + NAD(+) + L-glutamate ⇌ H(+) + NADH(2-) + NH4(+) + 2-oxoglutarate  (intracellular)
   Genes: gdhA [EUBELI_01617] or EUBELI_RS03025 [EUBELI_00628] or gltA [EUBELI_00917] or EUBELI_RS06830 [EUBELI_01410] or EUBELI_RS09180 [EUBELI_01910] or MetaCyc_GH1N_1616_MONOMER